AGORA2 Escherichia coli KTE69: genome-scale metabolic model of Escherichia coli KTE69 (version 2.01)
AGORA2 reconstructs the metabolism of human-associated microbes: drafts from KBase/ModelSEED refined with the DEMETER pipeline (Heinken et al. 2023, PMID 36658342).

The model has 3593 reactions, 3129 metabolites and 1410 genes. Metabolites by compartment: cytosol 2013, extracellular space 558, periplasm 558.

Subsystems (reactions, genes):
- Transport, periplasmatic: 1151, 0
- Exchange/demand reaction: 578, 111
- Glycerophospholipid metabolism: 205, 73
- Drug metabolism: 183, 4
- Fatty acid synthesis: 133, 15
- Nucleotide interconversion: 85, 72
- Arginine and proline metabolism: 43, 63
- Reactions with no subsystem: 41, 20
- Cell wall biosynthesis: 39, 38
- Xenobiotics metabolism: 38, 45
- Glycolysis/gluconeogenesis: 36, 65
- Pyruvate metabolism: 35, 74
- Valine, leucine, and isoleucine metabolism: 33, 38
- Phenylalanine metabolism: 33, 41
- Fructose and mannose metabolism: 31, 55
- Lipopolysaccharide biosynthesis: 31, 35
- Pentose phosphate pathway: 30, 42
- Methionine and cysteine metabolism: 30, 46
- Pentose and glucuronate interconversions: 29, 54
- Folate metabolism: 29, 32
- Ubiquinone and other terpenoid-quinone biosynthesis: 28, 17
- Citric acid cycle: 26, 43
- Starch and sucrose metabolism: 25, 28
- Flavonoid, isoflavonoid, and polyphenol metabolism: 24, 21
- Pyrimidine synthesis: 23, 22
- Lysine metabolism: 21, 24
- Fatty acid oxidation: 21, 22
- Vitamin B12 metabolism: 21, 16
- Glycine, serine, alanine, and threonine metabolism: 21, 38
- Glyoxylate and dicarboxylate metabolism: 20, 41
- Aminosugar metabolism: 20, 36
- NAD metabolism: 20, 29
- Terpenoid backbone biosynthesis: 20, 16
- Tryptophan metabolism: 18, 27
- Peptide metabolism: 18, 9
- Biotin metabolism: 17, 11
- Purine catabolism: 16, 20
- Vitamin B2 metabolism: 16, 19
- Histidine metabolism: 16, 17
- Propanoate metabolism: 15, 24
- Vitamin B6 metabolism: 15, 22
- Miscellaneous: 15, 25
- Thiamine metabolism: 15, 22
- Galactose metabolism: 15, 26
- Pyrimidine catabolism: 14, 18
- Sulfur metabolism: 14, 21
- CoA synthesis: 13, 11
- Glutamate metabolism: 13, 22
- Purine synthesis: 13, 14
- Sphingolipid metabolism: 13, 8
- Alanine and aspartate metabolism: 13, 20
- Glutathione metabolism: 12, 22
- Tyrosine metabolism: 11, 21
- Butanoate metabolism: 9, 10
- Urea cycle: 9, 19
- Heme synthesis: 9, 9
- Inositol phosphate metabolism: 9, 8
- Ascorbate and aldarate metabolism: 8, 11
- Beta-alanine metabolism: 8, 17
- N-glycan degradation: 8, 8
- Nucleotide sugar metabolism: 7, 20
- Bile acid metabolism: 6, 2
- Plant polysaccharide degradation: 6, 5
- Others: 6, 8
- Methane metabolism: 5, 6
- Cholesterol metabolism: 5, 4
- O-glycan degradation: 5, 2
- Unassigned: 5, 8
- Aminobenzoate degradation: 4, 7
- Nucleotide salvage pathway: 4, 6
- Phenylpropanoid biosynthesis: 4, 2
- Squalene and cholesterol synthesis: 4, 7
- Primary amine metabolism: 4, 5
- Geraniol degradation: 4, 9
- Nitrogen metabolism: 4, 4
- Vitamin A metabolism: 4, 10
- Zeatin biosynthesis: 3, 3
- Fluorobenzoate degradation: 3, 1
- Benzoate degradation: 3, 2
- Tetrahydrobiopterin metabolism: 3, 2
- Fatty acid biosynthesis: 3, 2
- Taurine and hypotaurine metabolism: 3, 7
- Selenoamino acid metabolism: 3, 6
- ROS detoxification: 3, 9
- Toluene degradation: 2, 3
- Atrazine degradation: 2, 2
- Oxidative phosphorylation: 2, 3
- Steroid metabolism: 2, 4
- Biosynthesis of siderophore group nonribosomal peptides: 2, 4
- Diterpenoid biosynthesis: 2, 1
- tRNA Charging: 2, 3
- Histone phosphorylation: 2, 6
- Limonene and pinene degradation: 2, 3
- Naphthalene degradation: 2, 4
- CoA catabolism: 2, 3
- Isoquinoline alkaloid biosynthesis: 2, 2
- Carbon fixation pathways in prokaryotes: 1, 4
- Glycine, serine and threonine metabolism: 1, 1
- Transport, extracellular: 1, 0
- C5-branched dibasic acid metabolism: 1, 1
- Nicotine degradation: 1, 1
- Heparan sulfate degradation: 1, 1
- Glycosphingolipid metabolism: 1, 2
- Arachidonic acid metabolism: 1, 2
- D-Arginine and D-ornithine metabolism: 1, 2
- Cyanoamino acid metabolism: 1, 3
- Lipoate metabolism: 1, 2
- Carbon fixation in photosynthetic organisms: 1, 1
- Bile acid synthesis: 1, 7